One subsystem of Model Exported from COBRA Toolbox (emilpaulitz/PCM), a genome-scale metabolic model of an organism or community that the file does not name: 3 reactions and 8 genes.

1. RuBisCO, EC 4.1.1.39
   O2, oxygen + Ribulose 1,5-bisphosphate + 3 rubisco carboxylation/oxygenation constraint => 2 H+, proton + 3-Phosphoglycerate + 2-Phosphoglycolate  (chloroplast)
   Genes: ((lcl_NC_028075.1_prot_YP_009172148.1_30 or lcl_NC_048271.1_prot_XP_034575477.1_474) and At1g67090) or ((lcl_NC_028075.1_prot_YP_009172148.1_30 or lcl_NC_048271.1_prot_XP_034575477.1_474) and At5g38410) or ((lcl_NC_028075.1_prot_YP_009172148.1_30 or lcl_NC_048271.1_prot_XP_034575477.1_474) and At5g38420) or ((lcl_NC_028075.1_prot_YP_009172148.1_30 or lcl_NC_048271.1_prot_XP_034575477.1_474) and At5g38430)

2. 2-phosphoglycolate phosphohydrolase, EC 3.1.3.18
   H2O, water + 2-Phosphoglycolate => Orthophosphate + Glycolate  (chloroplast)
   Genes: LOC117864299 or lcl_NC_048269.1_prot_XP_034604238.1_1795

3. D-glycerate:NAD+ 2-oxidoreductase, EC 1.1.1.26, 1.1.1.29, 1.1.1.81
   NAD+ + Glycerate <=> NADH + Hydroxypyruvate  (chloroplast)
   Note: Imported from aragem model, gpr from Uniprot

Genes: LOC117864299, lcl_NC_048269.1_prot_XP_034604238.1_1795, lcl_NC_028075.1_prot_YP_009172148.1_30, lcl_NC_048271.1_prot_XP_034575477.1_474, At1g67090, At5g38410, At5g38420, At5g38430

Subsystem: MetaCyc:photorespiration III